One subsystem of AGORA2 Staphylococcus aureus subsp aureus MSSA476, a genome-scale metabolic model of Staphylococcus aureus subsp aureus MSSA476, version 2.01: 5 reactions and 5 genes.

- CoA + H+ + Hydroxymethylglutaryl-CoA ⇌ Acetoacetyl-CoA + Acetyl-CoA + H2O in the cytosol. Hydroxymethylglutaryl CoA synthase (EC 2.3.3.10), encoded by SAS_RS13235.
- ATP + (R)-mevalonate → (R)-5-phosphonatomevalonate(3-) + ADP + H+ in the cytosol. Mevalonate Kinase (ATP) Cytosol, encoded by SAS_RS02950.
- (R)-5-phosphonatomevalonate(3-) + ATP → (R)-5-Diphosphomevalonate + ADP in the cytosol. Phosphomevalonate Kinase, Cytosol, encoded by SAS_RS02960.
- (R)-5-Diphosphomevalonate + ATP → ADP + CO2 + Isopentenyl diphosphate + phosphate in the cytosol. Diphosphomevalonate Decarboxylase, Cytosol, encoded by SAS_RS02955.
- Isopentenyl diphosphate ⇌ Dimethylallyl diphosphate in the cytosol. Isopentenyl-Diphosphate D-Isomerase (EC 5.3.3.2), encoded by SAS_RS12150.

Subsystem: Squalene and cholesterol synthesis